Metabolic pathways - Lichenicola cladoniae (part 3 of 8)
KEGG pathway lck01100
Organism: Lichenicola cladoniae (Prokaryotes > Bacteria > Alphaproteobacteria > Lichenicola)
Projected from a reference pathway through KEGG orthologs, so not all of it need apply to this organism.

[Ornithine-ammonia cycle (module M00978, complete in this genome)]
5. N-(L-Arginino)succinate <=> L-Arginine. N-(L-Arginino)succinate <=> Fumarate + L-Arginine (R01086, EC 4.3.2.1). Catalysed by argininosuccinate lyase: argH (HN018_14210).
6. L-Arginine <=> CO2 + Ammonia. L-Arginine + 2 H2O <=> L-Ornithine + CO2 + 2 Ammonia (R13308, EC 3.5.3.27). Catalysed by arginine dihydrolase: HN018_09655.

[Guanine ribonucleotide biosynthesis, IMP => GDP,GTP (module M00050, complete in this genome)]
1. IMP <=> Xanthosine 5'-phosphate. IMP + NAD+ + H2O <=> Xanthosine 5'-phosphate + NADH + H+ (R01130, EC 1.1.1.205). Catalysed by IMP dehydrogenase: guaB (HN018_09550).
2. Xanthosine 5'-phosphate <=> GMP. ATP + Xanthosine 5'-phosphate + Ammonia <=> AMP + Diphosphate + GMP (R01230, EC 6.3.5.2). Catalysed by GMP synthase (glutamine-hydrolysing): HN018_13355, guaA (HN018_18675). Alternatively: ATP + Xanthosine 5'-phosphate + L-Glutamine + H2O <=> AMP + Diphosphate + GMP + L-Glutamate (R01231, EC 6.3.5.2). Catalysed by GMP synthase (glutamine-hydrolysing): HN018_13355, guaA.
3. GMP <=> GDP. ATP + GMP <=> ADP + GDP (R00332, EC 2.7.4.8). Catalysed by guanylate kinase: gmk (HN018_14960).
4. GDP <=> GTP. ATP + GDP <=> ADP + GTP (R00330, EC 2.7.4.6). Catalysed by nucleoside-diphosphate kinase: ndk.

[Pyrimidine ribonucleotide biosynthesis, UMP => UDP/UTP,CDP/CTP (module M00052, complete in this genome)]
1. UMP <=> UDP. ATP + UMP <=> ADP + UDP (R00158, EC 2.7.4.22). Catalysed by uridylate kinase: HN018_09880.
2. UDP <=> UTP. ATP + UDP <=> ADP + UTP (R00156, EC 2.7.4.6). Catalysed by nucleoside-diphosphate kinase: ndk.
3. UTP <=> CTP. ATP + UTP + Ammonia <=> ADP + Orthophosphate + CTP (R00571, EC 6.3.4.2). Catalysed by CTP synthase: HN018_09705. Alternatively: ATP + UTP + L-Glutamine + H2O <=> ADP + Orthophosphate + CTP + L-Glutamate (R00573, EC 6.3.4.2). Catalysed by CTP synthase: HN018_09705.
4. CTP <=> CDP. ATP + CDP <=> ADP + CTP (R00570, EC 2.7.4.6). Catalysed by nucleoside-diphosphate kinase: ndk.

[NAD biosynthesis, aspartate => quinolinate => NAD (module M00115, complete in this genome)]
1. L-Aspartate <=> Iminoaspartate. L-Aspartate + Oxygen <=> Iminoaspartate + Hydrogen peroxide (R00481, EC 1.4.3.16). Catalysed by L-aspartate oxidase: HN018_07905.
2. Iminoaspartate <=> Quinolinate. Quinolinate + 2 H2O + Orthophosphate <=> Iminoaspartate + Glycerone phosphate (R04292, EC 2.5.1.72). Catalysed by quinolinate synthase: nadA (HN018_07900).
3. Quinolinate <=> Nicotinate D-ribonucleotide. Nicotinate D-ribonucleotide + Diphosphate + CO2 <=> Quinolinate + 5-Phospho-alpha-D-ribose 1-diphosphate (R03348, EC 2.4.2.19). Catalysed by nicotinate-nucleotide pyrophosphorylase (carboxylating): HN018_07910.
4. Nicotinate D-ribonucleotide <=> Deamino-NAD+. ATP + Nicotinate D-ribonucleotide <=> Diphosphate + Deamino-NAD+ (R03005, EC 2.7.7.18). Catalysed by nicotinate-nucleotide adenylyltransferase: HN018_16490.
5. Deamino-NAD+ <=> NAD+. ATP + Deamino-NAD+ + L-Glutamine + H2O <=> AMP + Diphosphate + NAD+ + L-Glutamate (R00257, EC 6.3.5.1). Catalysed by NAD+ synthase (glutamine-hydrolysing): HN018_16735.

[Coenzyme A biosynthesis, pantothenate => CoA (module M00120, complete in this genome)]
1. Pantothenate <=> D-4'-Phosphopantothenate. ATP + Pantothenate <=> ADP + D-4'-Phosphopantothenate (R03018, EC 2.7.1.33). Catalysed by type III pantothenate kinase: HN018_11105.
2. D-4'-Phosphopantothenate <=> (R)-4'-Phosphopantothenoyl-L-cysteine. CTP + D-4'-Phosphopantothenate + L-Cysteine <=> CMP + Diphosphate + (R)-4'-Phosphopantothenoyl-L-cysteine (R04231, EC 6.3.2.5). Catalysed by phosphopantothenoylcysteine decarboxylase / phosphopantothenate---cysteine ligase: coaBC (HN018_09085).
3. (R)-4'-Phosphopantothenoyl-L-cysteine <=> Pantetheine 4'-phosphate. (R)-4'-Phosphopantothenoyl-L-cysteine <=> Pantetheine 4'-phosphate + CO2 (R03269, EC 4.1.1.36). Catalysed by phosphopantothenoylcysteine decarboxylase / phosphopantothenate---cysteine ligase: coaBC.
4. Pantetheine 4'-phosphate <=> Dephospho-CoA. ATP + Pantetheine 4'-phosphate <=> Diphosphate + Dephospho-CoA (R03035, EC 2.7.7.3). Catalysed by pantetheine-phosphate adenylyltransferase: coaD (HN018_10265).
5. Dephospho-CoA <=> CoA. ATP + Dephospho-CoA <=> ADP + CoA (R00130, EC 2.7.1.24). Catalysed by dephospho-CoA kinase: HN018_14180.

[Biotin biosynthesis, pimeloyl-ACP/CoA => biotin (module M00123, complete in this genome)]
1. Pimeloyl-[acyl-carrier protein] <=> 8-Amino-7-oxononanoate. Pimeloyl-[acyl-carrier protein] + L-Alanine <=> 8-Amino-7-oxononanoate + Acyl-carrier protein + CO2 (R10124, EC 2.3.1.47). Catalysed by 8-amino-7-oxononanoate synthase: HN018_09620.
2. New starting compound: Pimeloyl-CoA <=> 8-Amino-7-oxononanoate. Pimeloyl-CoA + L-Alanine <=> 8-Amino-7-oxononanoate + CoA + CO2 (R03210, EC 2.3.1.47). Catalysed by 8-amino-7-oxononanoate synthase: HN018_09620.
3. 8-Amino-7-oxononanoate <=> 7,8-Diaminononanoate. S-Adenosyl-L-methionine + 8-Amino-7-oxononanoate <=> S-Adenosyl-4-methylthio-2-oxobutanoate + 7,8-Diaminononanoate (R03231, EC 2.6.1.62). Catalysed by adenosylmethionine---8-amino-7-oxononanoate aminotransferase: HN018_09615.
4. 7,8-Diaminononanoate <=> Dethiobiotin. ATP + 7,8-Diaminononanoate + CO2 <=> ADP + Orthophosphate + Dethiobiotin (R03182, EC 6.3.3.3). Catalysed by dethiobiotin synthetase: bioD.
5. Dethiobiotin <=> Biotin. Dethiobiotin + Sulfur donor + 2 S-Adenosyl-L-methionine + 2 e- + 2 H+ <=> Biotin + 2 L-Methionine + 2 5'-Deoxyadenosine (R01078, EC 2.8.1.6). Catalysed by biotin synthase: bioB (HN018_03200).

[Galactonate degradation, De Ley-Doudoroff pathway, galactonate => glycerate-3P (module M00552, complete in this genome)]
1. D-Galactonate <=> 2-Dehydro-3-deoxy-D-galactonate. D-Galactonate <=> 2-Dehydro-3-deoxy-D-galactonate + H2O (R03033, EC 4.2.1.6). Catalysed by galactonate dehydratase: dgoD (HN018_16985).
2. 2-Dehydro-3-deoxy-D-galactonate <=> 2-Dehydro-3-deoxy-6-phospho-D-galactonate. ATP + 2-Dehydro-3-deoxy-D-galactonate <=> ADP + 2-Dehydro-3-deoxy-6-phospho-D-galactonate (R03387, EC 2.7.1.58). Catalysed by 2-dehydro-3-deoxygalactonokinase: HN018_07660.
3. 2-Dehydro-3-deoxy-6-phospho-D-galactonate <=> D-Glyceraldehyde 3-phosphate. 2-Dehydro-3-deoxy-6-phospho-D-galactonate <=> Pyruvate + D-Glyceraldehyde 3-phosphate (R01064, EC 4.1.2.21). Catalysed by 2-dehydro-3-deoxyphosphogalactonate aldolase: HN018_07655.
4. D-Glyceraldehyde 3-phosphate <=> 3-Phospho-D-glyceroyl phosphate. Reaction R01061 (gap), as in step 5 of module M00003.
5. 3-Phospho-D-glyceroyl phosphate <=> 3-Phospho-D-glycerate. Reaction R01512 (HN018_15080), as in step 4 of module M00003.

[Molybdenum cofactor biosynthesis, GTP => molybdenum cofactor (module M00880, complete in this genome)]
1. GTP <=> (8S)-3',8-Cyclo-7,8-dihydroguanosine 5'-triphosphate. GTP + S-Adenosyl-L-methionine + Reduced acceptor <=> (8S)-3',8-Cyclo-7,8-dihydroguanosine 5'-triphosphate + 5'-Deoxyadenosine + L-Methionine + Acceptor (R09394, EC 4.1.99.22). Catalysed by GTP 3',8-cyclase: moaA (HN018_06560).
2. (8S)-3',8-Cyclo-7,8-dihydroguanosine 5'-triphosphate <=> Precursor Z. (8S)-3',8-Cyclo-7,8-dihydroguanosine 5'-triphosphate + H2O <=> Precursor Z + Diphosphate (R11372, EC 4.6.1.17). Catalysed by cyclic pyranopterin monophosphate synthase: moaC (HN018_09750).
3. Precursor Z <=> Molybdopterin. Precursor Z + 2 Thiocarboxy-[sulfur-carrier protein] <=> Molybdopterin + 2 Sulfur-carrier protein (R09395, EC 2.8.1.12). Catalysed by molybdopterin synthase catalytic subunit: HN018_09610.
4. Molybdopterin <=> Adenylated molybdopterin. ATP + Molybdopterin <=> Diphosphate + Adenylated molybdopterin (R09726, EC 2.7.7.75). Catalysed by molybdopterin adenylyltransferase: moaB (HN018_19700).
5. Adenylated molybdopterin <=> Molybdoenzyme molybdenum cofactor. Adenylated molybdopterin + Molybdate <=> Molybdoenzyme molybdenum cofactor + AMP + H2O (R09735, EC 2.10.1.1). Catalysed by molybdopterin molybdotransferase: HN018_09640.

[Adenine ribonucleotide biosynthesis, IMP => ADP,ATP (module M00049, complete in this genome)]
1. IMP <=> N6-(1,2-Dicarboxyethyl)-AMP. GTP + IMP + L-Aspartate <=> GDP + Orthophosphate + N6-(1,2-Dicarboxyethyl)-AMP (R01135, EC 6.3.4.4). Catalysed by adenylosuccinate synthase: HN018_12780.
2. N6-(1,2-Dicarboxyethyl)-AMP <=> AMP. N6-(1,2-Dicarboxyethyl)-AMP <=> Fumarate + AMP (R01083, EC 4.3.2.2). Catalysed by adenylosuccinate lyase: HN018_04680.
3. AMP <=> ADP. ATP + AMP <=> 2 ADP (R00127, EC 2.7.4.3). Catalysed by adenylate kinase: HN018_05310, HN018_21055, HN018_25310.
4. ADP <=> ATP. ATP + NDP <=> ADP + Nucleoside triphosphate (R00331, EC 2.7.4.6). Catalysed by nucleoside-diphosphate kinase: ndk.

[Assimilatory sulfate reduction, sulfate => H2S (module M00176, complete in this genome)]
1. Sulfate <=> Adenylyl sulfate. ATP + Sulfate <=> Diphosphate + Adenylyl sulfate (R00529, EC 2.7.7.4). Catalysed by bifunctional enzyme CysN/CysC: cysN (HN018_14440); sulfate adenylyltransferase subunit 2: cysD (HN018_14445).
2. Adenylyl sulfate <=> 3'-Phosphoadenylyl sulfate. ATP + Adenylyl sulfate <=> ADP + 3'-Phosphoadenylyl sulfate (R00509, EC 2.7.1.25). Catalysed by bifunctional enzyme CysN/CysC: cysN.
3. 3'-Phosphoadenylyl sulfate <=> Sulfite. Thioredoxin + 3'-Phosphoadenylyl sulfate <=> Thioredoxin disulfide + Sulfite + Adenosine 3',5'-bisphosphate (R02021, EC 1.8.4.8). Catalysed by phosphoadenosine phosphosulfate reductase: HN018_12805.
4. Sulfite <=> Hydrogen sulfide. Hydrogen sulfide + 6 Oxidized ferredoxin + 3 H2O <=> Sulfite + 6 Reduced ferredoxin + 6 H+ (R00859, EC 1.8.7.1). Catalysed by sulfite reductase (ferredoxin): HN018_17225.

[Glycine cleavage system (module M00621, complete in this genome)]
1. Glycine + Lipoylprotein <=> [Protein]-S8-aminomethyldihydrolipoyllysine + CO2 (R03425, EC 1.4.4.2). Catalysed by glycine cleavage system P protein (glycine dehydrogenase): gcvP (HN018_20220).
2. [Protein]-S8-aminomethyldihydrolipoyllysine + Tetrahydrofolate <=> Dihydrolipoylprotein + 5,10-Methylenetetrahydrofolate + Ammonia (R04125, EC 2.1.2.10). Catalysed by glycine cleavage system T protein (aminomethyltransferase): gcvT (HN018_20225).
3. Dihydrolipoylprotein <=> Lipoylprotein. Dihydrolipoylprotein + NAD+ <=> Lipoylprotein + NADH + H+ (R03815, EC 1.8.1.4). Catalysed by dihydrolipoyl dehydrogenase: HN018_02670, lpdA.
4. From the substrate of step 2: Glycine + Tetrahydrofolate <=> Ammonia + 5,10-Methylenetetrahydrofolate. Glycine + Tetrahydrofolate + NAD+ <=> 5,10-Methylenetetrahydrofolate + Ammonia + CO2 + NADH + H+ (R01221, EC 1.4.1.27). Catalysed by glycine cleavage system P protein (glycine dehydrogenase): gcvP; dihydrolipoyl dehydrogenase: HN018_02670, lpdA; glycine cleavage system T protein (aminomethyltransferase): gcvT; glycine cleavage system H protein: gcvH (HN018_20050).

[Leucine biosynthesis, 2-oxoisovalerate => 2-oxoisocaproate (module M00432, complete in this genome)]
1. 3-Methyl-2-oxobutanoic acid + Acetyl-CoA <=> alpha-Isopropylmalate. alpha-Isopropylmalate + CoA <=> Acetyl-CoA + 3-Methyl-2-oxobutanoic acid + H2O (R01213, EC 2.3.3.13). Catalysed by 2-isopropylmalate synthase: HN018_14975.
2. alpha-Isopropylmalate => (2R,3S)-3-Isopropylmalate. alpha-Isopropylmalate <=> 2-Isopropylmaleate + H2O (R03968, EC 4.2.1.33). Catalysed by 3-isopropylmalate/(R)-2-methylmalate dehydratase large subunit: leuC (HN018_11500); 3-isopropylmalate/(R)-2-methylmalate dehydratase small subunit: leuD (HN018_11495). Then: (2R,3S)-3-Isopropylmalate <=> 2-Isopropylmaleate + H2O (R04001, EC 4.2.1.33). Catalysed by 3-isopropylmalate/(R)-2-methylmalate dehydratase large subunit: leuC; 3-isopropylmalate/(R)-2-methylmalate dehydratase small subunit: leuD.
3. (2R,3S)-3-Isopropylmalate <=> 4-Methyl-2-oxopentanoate. (2R,3S)-3-Isopropylmalate + NAD+ <=> (2S)-2-Isopropyl-3-oxosuccinate + NADH + H+ (R04426, EC 1.1.1.85). Catalysed by 3-isopropylmalate dehydrogenase: leuB (HN018_11490), HN018_23205. Then: 4-Methyl-2-oxopentanoate + CO2 <=> (2S)-2-Isopropyl-3-oxosuccinate (R01652). Non-enzymatic.

[Fatty acid biosynthesis, initiation (module M00082, complete in this genome)]
1. Acetyl-CoA <=> Malonyl-CoA. ATP + Acetyl-CoA + HCO3- <=> ADP + Orthophosphate + Malonyl-CoA (R00742, EC 6.4.1.2). Catalysed by acetyl-CoA carboxylase, biotin carboxylase subunit: accC (HN018_14835); acetyl-CoA carboxylase carboxyl transferase subunit alpha: HN018_07985; acetyl-CoA carboxylase carboxyl transferase subunit beta: HN018_21295; acetyl-CoA carboxylase biotin carboxyl carrier protein: HN018_14830.
2. Malonyl-CoA <=> Malonyl-[acyl-carrier protein]. Malonyl-CoA + Acyl-carrier protein <=> CoA + Malonyl-[acyl-carrier protein] (R01626, EC 2.3.1.39). Catalysed by [acyl-carrier-protein] S-malonyltransferase: fabD (HN018_16365), HN018_16670, HN018_25420.
3. From the substrate of step 1: Acetyl-CoA <=> Acetyl-[acyl-carrier protein]. Reaction R01624. No gene is listed for this step.
4. Acetyl-[acyl-carrier protein] + Malonyl-[acyl-carrier protein] <=> Acetoacetyl-[acp]. Reaction R04355 (HN018_15350, fabF), as in step 1 of module M00083.
  Alternative to steps 3-4: Acetyl-CoA + Malonyl-[acyl-carrier protein] <=> Acetoacetyl-[acp]. Acetyl-CoA + Malonyl-[acyl-carrier protein] <=> Acetoacetyl-[acp] + CoA + CO2 (R10707, EC 2.3.1.180). Catalysed by 3-oxoacyl-[acyl-carrier-protein] synthase III: HN018_11425.

[dTDP-L-Rha biosynthesis, Glc-1P => dTDP-L-Rha (module M00793, complete in this genome)]
1. D-Glucose 1-phosphate <=> dTDP-glucose. dTTP + D-Glucose 1-phosphate <=> Diphosphate + dTDP-glucose (R02328, EC 2.7.7.24). Catalysed by glucose-1-phosphate thymidylyltransferase: rfbA (HN018_21130).
2. dTDP-glucose <=> dTDP-4-oxo-6-deoxy-D-glucose. dTDP-glucose <=> dTDP-4-oxo-6-deoxy-D-glucose + H2O (R06513, EC 4.2.1.46). Catalysed by dTDP-glucose 4,6-dehydratase: rfbB (HN018_21135).
3. dTDP-4-oxo-6-deoxy-D-glucose <=> dTDP-4-dehydro-beta-L-rhamnose (R06514, EC 5.1.3.13). Catalysed by dTDP-4-dehydrorhamnose 3,5-epimerase: rfbC (HN018_21125).
4. dTDP-4-dehydro-beta-L-rhamnose <=> dTDP-L-rhamnose. dTDP-L-rhamnose + NADP+ <=> dTDP-4-dehydro-beta-L-rhamnose + NADPH + H+ (R02777, EC 1.1.1.133). Catalysed by dTDP-4-dehydrorhamnose reductase: rfbD (HN018_21120).

[Lipoic acid biosynthesis, plants and bacteria, octanoyl-ACP => dihydrolipoyl-E2/H (module M00881, complete in this genome)]
1. Octanoyl-[acp] <=> [Lipoyl-carrier protein E2]-N6-octanoyl-L-lysine. Octanoyl-[acp] + Lipoyl-carrier protein E2 <=> [Lipoyl-carrier protein E2]-N6-octanoyl-L-lysine + Acyl-carrier protein (R12427, EC 2.3.1.181). Catalysed by lipoyl(octanoyl) transferase: lipB (HN018_06495).
2. [Lipoyl-carrier protein E2]-N6-octanoyl-L-lysine <=> Enzyme N6-(dihydrolipoyl)lysine. [Lipoyl-carrier protein E2]-N6-octanoyl-L-lysine + [Fe-S] cluster scaffold protein carrying a [4Fe-4S]2+ cluster + 2 S-Adenosyl-L-methionine + 2 Reduced [2Fe-2S] ferredoxin + 8 H+ <=> Enzyme N6-(dihydrolipoyl)lysine + [Fe-S] cluster scaffold protein + 2 Hydrogen sulfide + 4 Fe2+ + 2 L-Methionine + 2 5'-Deoxyadenosine + 2 Oxidized [2Fe-2S] ferredoxin (R12423, EC 2.8.1.8). Catalysed by lipoyl synthase: lipA (HN018_09775).
3. From the substrate of step 1: Octanoyl-[acp] <=> [Glycine cleavage system H]-N6-octanoyl-L-lysine. Octanoyl-[acp] + Glycine cleavage system H <=> [Glycine cleavage system H]-N6-octanoyl-L-lysine + Acyl-carrier protein (R12428, EC 2.3.1.181). Catalysed by lipoyl(octanoyl) transferase: lipB.
4. [Glycine cleavage system H]-N6-octanoyl-L-lysine <=> Dihydrolipoylprotein. [Glycine cleavage system H]-N6-octanoyl-L-lysine + [Fe-S] cluster scaffold protein carrying a [4Fe-4S]2+ cluster + 2 S-Adenosyl-L-methionine + 2 Reduced [2Fe-2S] ferredoxin + 8 H+ <=> Dihydrolipoylprotein + [Fe-S] cluster scaffold protein + 2 Hydrogen sulfide + 4 Fe2+ + 2 L-Methionine + 2 5'-Deoxyadenosine + 2 Oxidized [2Fe-2S] ferredoxin (R12424, EC 2.8.1.8). Catalysed by lipoyl synthase: lipA.

[Thiamine salvage pathway, HMP/HET => TMP (module M00899, complete in this genome)]
1. 5-(2-Hydroxyethyl)-4-methylthiazole <=> 4-Methyl-5-(2-phosphooxyethyl)thiazole. ATP + 5-(2-Hydroxyethyl)-4-methylthiazole <=> ADP + 4-Methyl-5-(2-phosphooxyethyl)thiazole (R04448, EC 2.7.1.50). Catalysed by hydroxyethylthiazole kinase: thiM (HN018_19140).
2. New starting compound: 4-Amino-5-hydroxymethyl-2-methylpyrimidine <=> 4-Amino-2-methyl-5-(phosphooxymethyl)pyrimidine. ATP + 4-Amino-5-hydroxymethyl-2-methylpyrimidine <=> ADP + 4-Amino-2-methyl-5-(phosphooxymethyl)pyrimidine (R03471, EC 2.7.1.49). Catalysed by hydroxymethylpyrimidine/phosphomethylpyrimidine kinase: thiD (HN018_08305).
3. 4-Amino-2-methyl-5-(phosphooxymethyl)pyrimidine <=> 4-Amino-5-hydroxymethyl-2-methylpyrimidine diphosphate. ATP + 4-Amino-2-methyl-5-(phosphooxymethyl)pyrimidine <=> ADP + 4-Amino-5-hydroxymethyl-2-methylpyrimidine diphosphate (R04509, EC 2.7.4.7). Catalysed by hydroxymethylpyrimidine/phosphomethylpyrimidine kinase: thiD.
4. 4-Amino-5-hydroxymethyl-2-methylpyrimidine diphosphate + 4-Methyl-5-(2-phosphooxyethyl)thiazole <=> Thiamin monophosphate. 4-Amino-5-hydroxymethyl-2-methylpyrimidine diphosphate + 4-Methyl-5-(2-phosphooxyethyl)thiazole <=> Diphosphate + Thiamin monophosphate (R03223, EC 2.5.1.3). Catalysed by thiamine-phosphate pyrophosphorylase: thiE (HN018_08385), HN018_11750.

[Serine biosynthesis, glycerate-3P => serine (module M00020, complete in this genome)]
1. 3-Phospho-D-glycerate <=> 3-Phosphonooxypyruvate. 3-Phospho-D-glycerate + NAD+ <=> 3-Phosphonooxypyruvate + NADH + H+ (R01513, EC 1.1.1.95). Catalysed by D-3-phosphoglycerate dehydrogenase / 2-oxoglutarate reductase: serA (HN018_04780), HN018_18120, serA (HN018_22995), HN018_24335.
2. 3-Phosphonooxypyruvate <=> O-Phospho-L-serine. O-Phospho-L-serine + 2-Oxoglutarate <=> 3-Phosphonooxypyruvate + L-Glutamate (R04173, EC 2.6.1.52). Catalysed by phosphoserine aminotransferase: HN018_12790.
3. O-Phospho-L-serine <=> L-Serine. O-Phospho-L-serine + H2O <=> L-Serine + Orthophosphate (R00582, EC 3.1.3.3). Catalysed by phosphoserine phosphatase: serB (HN018_18500).

[Proline biosynthesis, glutamate => proline (module M00015, complete in this genome)]
1. L-Glutamate <=> L-Glutamyl 5-phosphate. ATP + L-Glutamate <=> ADP + L-Glutamyl 5-phosphate (R00239, EC 2.7.2.11). Catalysed by glutamate 5-kinase: HN018_13225.
2. L-Glutamyl 5-phosphate <=> L-Glutamate 5-semialdehyde. L-Glutamate 5-semialdehyde + Orthophosphate + NADP+ <=> L-Glutamyl 5-phosphate + NADPH + H+ (R03313, EC 1.2.1.41). Catalysed by glutamate-5-semialdehyde dehydrogenase: HN018_16495.
3. L-Glutamate 5-semialdehyde <=> (S)-1-Pyrroline-5-carboxylate. L-Glutamate 5-semialdehyde <=> (S)-1-Pyrroline-5-carboxylate + H2O (R03314). Non-enzymatic.
4. (S)-1-Pyrroline-5-carboxylate <=> L-Proline. L-Proline + NADP+ <=> (S)-1-Pyrroline-5-carboxylate + NADPH + H+ (R01251, EC 1.5.1.2). Catalysed by pyrroline-5-carboxylate reductase: HN018_16585.

[UDP-Glc biosynthesis, Glc => UDP-Glc (module M00549, complete in this genome)]
1. alpha-D-Glucose <=> alpha-D-Glucose 6-phosphate. Reaction R01786 (HN018_25635), as in step 1 of module M00001.
2. alpha-D-Glucose 6-phosphate <=> D-Glucose 1-phosphate. D-Glucose 1-phosphate <=> alpha-D-Glucose 6-phosphate (R00959, EC 5.4.2.2). Catalysed by phosphoglucomutase: HN018_25580.
3. D-Glucose 1-phosphate <=> UDP-glucose. UTP + D-Glucose 1-phosphate <=> Diphosphate + UDP-glucose (R00289, EC 2.7.7.9). Catalysed by UTP--glucose-1-phosphate uridylyltransferase: galU (HN018_06505).

[Assimilatory nitrate reduction, nitrate => ammonia (module M00531, complete in this genome)]
1. Nitrate <=> Nitrite. Nitrite + Acceptor + H2O <=> Nitrate + Reduced acceptor (R00798, EC 1.7.99.-). Catalysed by assimilatory nitrate reductase catalytic subunit: HN018_01780.
2. Nitrite <=> Ammonia. Ammonia + 3 NAD+ + 2 H2O <=> Nitrite + 3 NADH + 3 H+ (R00787, EC 1.7.1.4). Catalysed by nitrite reductase [NAD(P)H] small subunit: HN018_01795; nitrite reductase [NAD(P)H] large subunit: HN018_01790. Alternatively: Ammonia + 3 NADP+ + 2 H2O <=> Nitrite + 3 NADPH + 3 H+ (R00789, EC 1.7.1.4). Catalysed by nitrite reductase [NAD(P)H] small subunit: HN018_01795; nitrite reductase [NAD(P)H] large subunit: HN018_01790.

[Phosphatidylcholine (PC) biosynthesis, PE => PC (module M00091, complete in this genome)]
1. Phosphatidylethanolamine <=> Phosphatidyl-N-methylethanolamine. S-Adenosyl-L-methionine + Phosphatidylethanolamine <=> S-Adenosyl-L-homocysteine + Phosphatidyl-N-methylethanolamine (R02056, EC 2.1.1.17). Catalysed by phosphatidylethanolamine/phosphatidyl-N-methylethanolamine N-methyltransferase: HN018_06350, HN018_07745.
2. Phosphatidyl-N-methylethanolamine <=> Phosphatidyl-N-dimethylethanolamine. S-Adenosyl-L-methionine + Phosphatidyl-N-methylethanolamine <=> S-Adenosyl-L-homocysteine + Phosphatidyl-N-dimethylethanolamine (R03424, EC 2.1.1.71). Catalysed by phosphatidylethanolamine/phosphatidyl-N-methylethanolamine N-methyltransferase: HN018_06350, HN018_07745.
3. Phosphatidyl-N-dimethylethanolamine <=> Phosphatidylcholine. S-Adenosyl-L-methionine + Phosphatidyl-N-dimethylethanolamine <=> S-Adenosyl-L-homocysteine + Phosphatidylcholine (R01320, EC 2.1.1.71). Catalysed by phosphatidylethanolamine/phosphatidyl-N-methylethanolamine N-methyltransferase: HN018_06350, HN018_07745.

[Phosphatidylethanolamine (PE) biosynthesis, PA => PS => PE (module M00093, complete in this genome)]
1. Phosphatidate <=> CDP-diacylglycerol. CTP + Phosphatidate <=> Diphosphate + CDP-diacylglycerol (R01799, EC 2.7.7.41). Catalysed by phosphatidate cytidylyltransferase: HN018_09895.
2. CDP-diacylglycerol <=> Phosphatidylserine. CDP-diacylglycerol + L-Serine <=> CMP + Phosphatidylserine (R01800, EC 2.7.8.8). Catalysed by CDP-diacylglycerol---serine O-phosphatidyltransferase: HN018_06080.
3. Phosphatidylserine <=> Phosphatidylethanolamine. Phosphatidylserine <=> Phosphatidylethanolamine + CO2 (R02055, EC 4.1.1.65). Catalysed by phosphatidylserine decarboxylase: HN018_06085.

[GDP-Man biosynthesis, Fru-6P => GDP-Man (module M01000, complete in this genome)]
1. D-Fructose 6-phosphate <=> D-Mannose 6-phosphate. D-Mannose 6-phosphate <=> D-Fructose 6-phosphate (R00772, EC 5.3.1.8). Catalysed by mannose-1-phosphate guanylyltransferase / mannose-6-phosphate isomerase: HN018_18780.
2. D-Mannose 6-phosphate <=> D-Mannose 1-phosphate (R01818, EC 5.4.2.8). Catalysed by phosphomannomutase: HN018_06510.
3. D-Mannose 1-phosphate <=> GDP-mannose. GTP + D-Mannose 1-phosphate <=> Diphosphate + GDP-mannose (R00885, EC 2.7.7.13). Catalysed by mannose-1-phosphate guanylyltransferase / mannose-6-phosphate isomerase: HN018_18780.

[GDP-D-Rha biosynthesis, GDP-Man => GDP-D-Rha (module M01018, complete in this genome)]
1. GDP-mannose <=> GDP-4-dehydro-6-deoxy-D-mannose. GDP-mannose <=> GDP-4-dehydro-6-deoxy-D-mannose + H2O (R00888, EC 4.2.1.47). Catalysed by GDPmannose 4,6-dehydratase: HN018_20310.
2. GDP-4-dehydro-6-deoxy-D-mannose <=> GDP-6-deoxy-D-mannose. GDP-6-deoxy-D-mannose + NAD+ <=> GDP-4-dehydro-6-deoxy-D-mannose + NADH + H+ (R03397, EC 1.1.1.281). Catalysed by GDP-4-dehydro-6-deoxy-D-mannose reductase: HN018_20315. Alternatively: GDP-6-deoxy-D-mannose + NADP+ <=> GDP-4-dehydro-6-deoxy-D-mannose + NADPH + H+ (R03399, EC 1.1.1.281). Catalysed by GDP-4-dehydro-6-deoxy-D-mannose reductase: HN018_20315.

[Cysteine biosynthesis, serine => cysteine (module M00021, complete in this genome)]
1. L-Serine <=> O-Acetyl-L-serine. L-Serine + Acetyl-CoA <=> O-Acetyl-L-serine + CoA (R00586, EC 2.3.1.30). Catalysed by serine O-acetyltransferase: cysE (HN018_02990).
2. O-Acetyl-L-serine + Hydrogen sulfide <=> L-Cysteine. O-Acetyl-L-serine + Hydrogen sulfide <=> L-Cysteine + Acetate (R00897, EC 2.5.1.47). Catalysed by cysteine synthase: cysK (HN018_03185), HN018_14715, cysK (HN018_17210).

[Glutathione biosynthesis, glutamate => glutathione (module M00118, complete in this genome)]
1. L-Glutamate <=> gamma-L-Glutamyl-L-cysteine. ATP + L-Glutamate + L-Cysteine <=> ADP + Orthophosphate + gamma-L-Glutamyl-L-cysteine (R00894, EC 6.3.2.2). Catalysed by glutamate---cysteine ligase: HN018_01435.
2. gamma-L-Glutamyl-L-cysteine <=> Glutathione. ATP + gamma-L-Glutamyl-L-cysteine + Glycine <=> ADP + Orthophosphate + Glutathione (R00497, EC 6.3.2.3). Catalysed by glutathione synthase: gshB (HN018_06340).

[Proline degradation, proline => glutamate (module M00970, complete in this genome)]
1. L-Proline <=> (S)-1-Pyrroline-5-carboxylate. L-Proline + Quinone <=> (S)-1-Pyrroline-5-carboxylate + Hydroquinone (R01253, EC 1.5.5.2). Catalysed by RHH-type transcriptional regulator, proline utilization regulon repressor / proline dehydrogenase / delta 1-pyrroline-5-carboxylate dehydrogenase: putA (HN018_12865).
2. (S)-1-Pyrroline-5-carboxylate <=> L-Glutamate 5-semialdehyde. L-Glutamate 5-semialdehyde <=> (S)-1-Pyrroline-5-carboxylate + H2O (R03314). Non-enzymatic.
3. L-Glutamate 5-semialdehyde <=> L-Glutamate. L-Glutamate 5-semialdehyde + NADP+ + H2O <=> L-Glutamate + NADPH + H+ (R13148, EC 1.2.1.88). Catalysed by RHH-type transcriptional regulator, proline utilization regulon repressor / proline dehydrogenase / delta 1-pyrroline-5-carboxylate dehydrogenase: putA.

[UDP-GlcA/GalA biosynthesis, UDP-Glc => UDP-GlcA => UDP-GalA (module M00999, complete in this genome)]
1. UDP-glucose <=> UDP-glucuronate. UDP-glucose + H2O + 2 NAD+ <=> UDP-glucuronate + 2 NADH + 2 H+ (R00286, EC 1.1.1.22). Catalysed by UDPglucose 6-dehydrogenase: HN018_13600, HN018_14915.
2. UDP-glucuronate <=> UDP-D-galacturonate (R01385, EC 5.1.3.6). Catalysed by UDP-glucuronate 4-epimerase: HN018_03270.

[UDP-Galf biosynthesis, UDP-Glc => UDP-Galf (module M01004, complete in this genome)]
1. UDP-glucose <=> UDP-alpha-D-galactose (R00291, EC 5.1.3.2). Catalysed by UDP-glucose 4-epimerase: HN018_01185, galE (HN018_01450), galE (HN018_08720), HN018_16625.
2. UDP-alpha-D-galactose <=> UDP-alpha-D-galactofuranose (R00505, EC 5.4.99.9). Catalysed by UDP-galactopyranose mutase: glf (HN018_20265).

[Reductive pentose phosphate cycle (Calvin cycle) (module M00165, partly present)]
1. CO2 + D-Ribulose 1,5-bisphosphate <=> 3-Phospho-D-glycerate. Reaction R00024. No gene is listed for this step.
2. 3-Phospho-D-glycerate <=> 3-Phospho-D-glyceroyl phosphate. Reaction R01512 (HN018_15080), as in step 4 of module M00003.
3. 3-Phospho-D-glyceroyl phosphate <=> D-Glyceraldehyde 3-phosphate. Reaction R01061 (gap), as in step 5 of module M00003.
4. D-Glyceraldehyde 3-phosphate <=> Glycerone phosphate. Reaction R01015 (HN018_01305, HN018_09720, HN018_25565, HN018_25645), as in step 6 of module M00003.
5. D-Glyceraldehyde 3-phosphate + Glycerone phosphate <=> D-Fructose 1,6-bisphosphate. Reaction R01068 (HN018_15430, HN018_25625), as in step 7 of module M00003.
6. D-Fructose 1,6-bisphosphate <=> D-Fructose 6-phosphate. Reaction R00762 (glpX), as in step 8 of module M00003.
7. D-Fructose 6-phosphate + D-Glyceraldehyde 3-phosphate <=> D-Erythrose 4-phosphate + D-Xylulose 5-phosphate. Reaction R01067 (HN018_15070, HN018_17945, HN018_17950, tkt), as in step 8 of module M00004.
8. D-Erythrose 4-phosphate + Glycerone phosphate <=> Sedoheptulose 1,7-bisphosphate. Sedoheptulose 1,7-bisphosphate <=> Glycerone phosphate + D-Erythrose 4-phosphate (R01829, EC 4.1.2.13). Catalysed by fructose-bisphosphate aldolase, class I: HN018_15430, HN018_25625.
9. From the product of step 7: D-Erythrose 4-phosphate + D-Fructose 6-phosphate <=> Sedoheptulose 7-phosphate + D-Glyceraldehyde 3-phosphate. Reaction R08575 (HN018_18990), as in step 7 of module M00004.
10. From the product of step 8: Sedoheptulose 1,7-bisphosphate <=> Sedoheptulose 7-phosphate. Sedoheptulose 1,7-bisphosphate + H2O <=> Sedoheptulose 7-phosphate + Orthophosphate (R01845, EC 3.1.3.11, 3.1.3.37). Catalysed by fructose-1,6-bisphosphatase II / sedoheptulose-1,7-bisphosphatase: glpX.
11. Sedoheptulose 7-phosphate + D-Glyceraldehyde 3-phosphate <=> D-Ribose 5-phosphate + D-Xylulose 5-phosphate. Reaction R01641 (HN018_15070, HN018_17945, HN018_17950, tkt), as in step 6 of module M00004.
12. D-Ribose 5-phosphate <=> D-Ribulose 5-phosphate. Reaction R01056 (rpiA, HN018_01300, HN018_25750), as in step 5 of module M00004.
13. From the product of step 11: D-Xylulose 5-phosphate <=> D-Ribulose 5-phosphate. Reaction R01529 (HN018_20595), as in step 4 of module M00004.
14. D-Ribulose 5-phosphate <=> D-Ribulose 1,5-bisphosphate. Reaction R01523. No gene is listed for this step.

[Cobalamin biosynthesis, anaerobic, uroporphyrinogen III => sirohydrochlorin => cobyrinate a,c-diamide (module M00924, partly present)]
1. Uroporphyrinogen III <=> Precorrin 2. 2 S-Adenosyl-L-methionine + Uroporphyrinogen III <=> 2 S-Adenosyl-L-homocysteine + Precorrin 2 (R03194, EC 2.1.1.107). Catalysed by uroporphyrin-III C-methyltransferase / precorrin-2 dehydrogenase / sirohydrochlorin ferrochelatase: HN018_19705; uroporphyrin-III C-methyltransferase: cobA (HN018_13715).
2. Precorrin 2 <=> Sirohydrochlorin. Precorrin 2 + NAD+ <=> Sirohydrochlorin + NADH + H+ (R03947, EC 1.3.1.76). Catalysed by uroporphyrin-III C-methyltransferase / precorrin-2 dehydrogenase / sirohydrochlorin ferrochelatase: HN018_19705.
3. Sirohydrochlorin <=> Cobalt-sirohydrochlorin. Reaction R05807. No gene is listed for this step.
4. Cobalt-sirohydrochlorin <=> Cobalt-factor III. Cobalt-sirohydrochlorin + S-Adenosyl-L-methionine <=> Cobalt-factor III + S-Adenosyl-L-homocysteine (R05808, EC 2.1.1.151). Catalysed by precorrin-2/cobalt-factor-2 C20-methyltransferase: HN018_05925.
5. Cobalt-factor III <=> Cobalt-precorrin 4. S-Adenosyl-L-methionine + Cobalt-factor III + Reduced acceptor <=> S-Adenosyl-L-homocysteine + Cobalt-precorrin 4 + Acceptor (R11580, EC 2.1.1.272). Catalysed by precorrin-3B C17-methyltransferase / cobalt-factor III methyltransferase: cobJ (HN018_05920).
6. Cobalt-precorrin 4 <=> Cobalt-precorrin 5A. Cobalt-precorrin 4 + S-Adenosyl-L-methionine <=> Cobalt-precorrin 5A + S-Adenosyl-L-homocysteine (R05810, EC 2.1.1.271). Catalysed by precorrin-4/cobalt-precorrin-4 C11-methyltransferase: cobM (HN018_05900).
7. Cobalt-precorrin 5A <=> Cobalt-precorrin 5B. Cobalt-precorrin 5A + H2O <=> Cobalt-precorrin 5B + Acetaldehyde (R07772, EC 3.7.1.12). Catalysed by cobalt-precorrin 5A hydrolase: HN018_05905.
8. Cobalt-precorrin 5B <=> Cobalt-precorrin 6. Cobalt-precorrin 5B + S-Adenosyl-L-methionine <=> Cobalt-precorrin 6 + S-Adenosyl-L-homocysteine (R07773, EC 2.1.1.195). Catalysed by cobalt-precorrin-5B (C1)-methyltransferase: HN018_05895.
9. Cobalt-precorrin 6 <=> Cobalt-dihydro-precorrin 6. Cobalt-precorrin 6 + NADH + H+ <=> Cobalt-dihydro-precorrin 6 + NAD+ (R05812, EC 1.3.1.106). Catalysed by precorrin-6A/cobalt-precorrin-6A reductase: HN018_05915.
10. Cobalt-dihydro-precorrin 6 <=> Cobalt-precorrin 7. Cobalt-dihydro-precorrin 6 + S-Adenosyl-L-methionine <=> Cobalt-precorrin 7 + S-Adenosyl-L-homocysteine + CO2 (R07774, EC 2.1.1.196). Catalysed by precorrin-6B C5,15-methyltransferase / cobalt-precorrin-6B C5,C15-methyltransferase: cbiE (HN018_05910).
11. Cobalt-precorrin 7 <=> Cobalt-precorrin 8. Cobalt-precorrin 7 + S-Adenosyl-L-methionine <=> Cobalt-precorrin 8 + S-Adenosyl-L-homocysteine (R07775, EC 2.1.1.289). Catalysed by precorrin-6B C5,15-methyltransferase / cobalt-precorrin-6B C5,C15-methyltransferase: cbiE.
12. Cobalt-precorrin 8 <=> Cobyrinate (R05814, EC 5.4.99.60). Catalysed by precorrin-8X/cobalt-precorrin-8 methylmutase: HN018_05930.
13. Cobyrinate <=> Cob(II)yrinate a,c diamide. Cobyrinate + 2 L-Glutamine + 2 ATP + 2 H2O <=> Cob(II)yrinate a,c diamide + 2 L-Glutamate + 2 ADP + 2 Orthophosphate (R05815, EC 6.3.5.11). Catalysed by cobyrinic acid a,c-diamide synthase: HN018_05890.

[Cobalamin biosynthesis, aerobic, uroporphyrinogen III => precorrin 2 => cobyrinate a,c-diamide (module M00925, partly present)]
1. Uroporphyrinogen III <=> Precorrin 2. Reaction R03194 (HN018_19705, cobA), as in step 1 of module M00924.
2. Precorrin 2 <=> Precorrin 3A. S-Adenosyl-L-methionine + Precorrin 2 <=> S-Adenosyl-L-homocysteine + Precorrin 3A + H+ (R03948, EC 2.1.1.130). Catalysed by precorrin-2/cobalt-factor-2 C20-methyltransferase: HN018_05925.
3. Precorrin 3A <=> Precorrin 3B. Precorrin 3A + Oxygen + NADH + H+ <=> Precorrin 3B + NAD+ + H2O (R05217, EC 1.14.13.83). Catalysed by precorrin-3B synthase: HN018_05935.
4. Precorrin 3B <=> Precorrin 4. S-Adenosyl-L-methionine + Precorrin 3B <=> S-Adenosyl-L-homocysteine + Precorrin 4 (R05180, EC 2.1.1.131). Catalysed by precorrin-3B C17-methyltransferase / cobalt-factor III methyltransferase: cobJ.
5. Precorrin 4 <=> Precorrin 5. S-Adenosyl-L-methionine + Precorrin 4 <=> S-Adenosyl-L-homocysteine + Precorrin 5 (R05181, EC 2.1.1.133). Catalysed by precorrin-4/cobalt-precorrin-4 C11-methyltransferase: cobM.
6. Precorrin 5 <=> Precorrin 6X. Reaction R05219. No gene is listed for this step.
7. Precorrin 6X <=> Precorrin 6Y. Precorrin 6Y + NADP+ <=> Precorrin 6X + NADPH + H+ (R05150, EC 1.3.1.54). Catalysed by precorrin-6A/cobalt-precorrin-6A reductase: HN018_05915.
8. Precorrin 6Y <=> Precorrin 8X. 2 S-Adenosyl-L-methionine + Precorrin 6Y <=> 2 S-Adenosyl-L-homocysteine + Precorrin 8X + CO2 (R05149, EC 2.1.1.132). Catalysed by precorrin-6B C5,15-methyltransferase / cobalt-precorrin-6B C5,C15-methyltransferase: cbiE.
